Vibrio_cholerae_O1_biovar_eltor_str._N16961_SEED_model (yw595/SEED), a genome-scale metabolic model of Vibrio cholerae O1 biovar El Tor str. N16961: subsystems with one or two reactions

- H2O + UDP-N-acetylglucosamine ⇌ UDP + N-Acetyl-D-mannosamine in the cytosol. UDP-N-acetyl-D-glucosamine 2-epimerase (EC 5.1.3.14), encoded by peg.4104.
- ATP + N-Acetyl-D-mannosamine ⇌ ADP + N-Acetylmannosamine 6-phosphate in the cytosol. ATP:N-acyl-D-mannosamine 6-phosphotransferase (EC 2.7.1.60), encoded by peg.1758.
Subsystem: CMP-N-acetylneuraminate Biosynthesis

- H2O + Chitobiose ⇌ 2 N-Acetyl-D-glucosamine in the cytosol. Hexosaminidase (EC 3.2.1.52), encoded by (peg.2189) or (peg.603).
- H2O + N-Acetyl-D-glucosamine 6-phosphate ⇌ Acetate + D-Glucosamine phosphate in the cytosol. N-Acetyl-D-glucosamine-6-phosphate amidohydrolase (EC 3.5.1.25), encoded by (peg.1759) or (peg.981).
Subsystem: Chitin and N-acetylglucosamine utilization

- GDP-mannose → H2O + GDP-4-dehydro-D-rhamnose in the cytosol. GDPmannose 4,6-hydro-lyase (EC 4.2.1.47), encoded by peg.241.
Subsystem: Colanic acid biosynthesis

- ATP + meso-2,6-Diaminopimelate + UDP-N-acetylmuramoyl-L-alanyl-D-glutamate → ADP + Phosphate + H+ + UDP-N-acetylmuramoyl-L-alanyl-D-gamma-glutamyl-meso-2-6-diaminopimelate in the cytosol. UDP-N-acetylmuramoyl-L-alanyl-D-glutamate:meso-2,6- (EC 6.3.2.13), encoded by peg.2377.
Subsystem: Methicillin resistance in Staphylococci

- H2O + Inositol 3-phosphate → Phosphate + H+ + L-Inositol in the cytosol. 1D-myo-Inositol 3-phosphate phosphahydrolase (EC 3.1.3.25), encoded by peg.4123.
- H2O + Inositol 4-phosphate → Phosphate + H+ + L-Inositol in the cytosol. myo-Inositol 4-phosphate phosphahydrolase (EC 3.1.3.25), encoded by peg.4123.
Subsystem: Inositol catabolism

- NAD + D-mannitol-1-phosphate ⇌ NADH + H+ + D-fructose-6-phosphate in the cytosol. D-Mannitol-1-phosphate:NAD+ 5-oxidoreductase (EC 1.1.1.17), encoded by peg.3769.
Subsystem: Mannitol Utilization

- L-Lysine ⇌ L-beta-Lysine in the cytosol. L-Lysine 2,3-aminomutase (EC 5.4.3.2), encoded by peg.2630.
- L-Lysine + H+ → CO2 + Cadaverine in the cytosol. L-Lysine carboxy-lyase (EC 4.1.1.18), encoded by peg.4339.
Subsystem: Lysine degradation

- ATP + D-Tagatose 6-phosphate ⇌ ADP + D-Tagatose 1,6-biphosphate in the cytosol. ATP:D-tagatose-6-phosphate 1-phosphotransferase (EC 2.7.1.144), encoded by (peg.3249) or (peg.3923).
Subsystem: D-Tagatose and Galactitol Utilization

- H2O + Methacrylyl-CoA ⇌ (S)-3-Hydroxyisobutyryl-CoA in the cytosol. (S)-3-Hydroxyisobutyryl-CoA hydro-lyase (EC 4.2.1.17), encoded by (peg.2725) or (peg.4312).
- NAD + 3-Hydroxyisobutyrate ⇌ NADH + H+ + 3-Oxo-2-methylpropanoate in the cytosol. 3-Hydroxy-2-methylpropanoate:NAD+ oxidoreductase (EC 1.1.1.31), encoded by (peg.2725) or (peg.4302) or (peg.4312).
Subsystem: Valine degradation

- ATP + D-fructose-1-phosphate ⇌ ADP + D-fructose-1,6-bisphosphate in the cytosol. ATP:D-fructose-1-phosphate 6-phosphotransferase (EC 2.7.1.56), encoded by peg.3249.
Subsystem: Fructose utilization

- ATP + CoA + Acetate + H+ ⇌ PPi + AMP + Acetyl-CoA in the cytosol. Acetate:CoA ligase (AMP-forming) (EC 6.2.1.1), encoded by peg.4199.
Subsystem: Protein Acetylation and Deacetylation in Bacteria

- H2O + Oxopent-4-enoate → 4-Hydroxy-2-oxovalerate in the cytosol. 2-oxopent-4-enoate hydratase (EC 4.2.1.80), encoded by peg.3729.
Subsystem: Biphenyl Degradation

- H2O + Inositol 1-phosphate → Phosphate + H+ + L-Inositol in the cytosol. myo-Inositol 1-phosphate phosphahydrolase (EC 3.1.3.25), encoded by peg.4123.
Subsystem: Di-Inositol-Phosphate biosynthesis

- H2O + Arbutin-6P ⇌ Quinol + beta-D-Glucose 6-phosphate in the cytosol. Arbutin 6-phosphate glucohydrolase (EC 3.2.1.86), encoded by peg.1270.
- H2O + Salicin-6P ⇌ beta-D-Glucose 6-phosphate + Saligenin in the cytosol. Salicin 6-phosphate glucohydrolase (EC 3.2.1.86), encoded by peg.1270.
Subsystem: Beta-Glucoside Metabolism

- 2 O2- → O2 + H2O2 in the cytosol. Superoxide:superoxide oxidoreductase (EC 1.15.1.1), encoded by (peg.2020) or (peg.3978) or (peg.1564).
- 2 H2O2 → 2 H2O + O2 in the cytosol. hydrogen-peroxide:hydrogen-peroxide oxidoreductase (EC 1.11.1.21, 1.11.1.6), encoded by (peg.1541) or (peg.1566).
Subsystem: Protection from Reactive Oxygen Species

- NADP + Prephenate → NADPH + CO2 + p-hydroxyphenylpyruvate in the cytosol. Prephenate:NADP+ oxidoreductase(decarboxylating) (EC 1.3.1.13), encoded by peg.686.
- NAD + Prephenate → NADH + CO2 + p-hydroxyphenylpyruvate in the cytosol. Prephenate:NAD+ oxidoreductase(decarboxylating) (EC 1.3.1.43), encoded by peg.686.
Subsystem: Phenylalanine and Tyrosine Branches from Chorismate

- 2-Oxoglutarate + L-Leucine ⇌ L-Glutamate + 4MOP in the cytosol. L-Leucine:2-oxoglutarate aminotransferase (EC 2.6.1.6), encoded by peg.4193.
- ATP + CoA + H+ + Acetoacetate → PPi + AMP + Acetoacetyl-CoA in the cytosol. Acetoacetate:CoA ligase (AMP-forming) (EC 6.2.1.16), encoded by peg.3556.
Subsystem: Leucine Degradation and HMG-CoA Metabolism

- CoA + 2-Oxobutyrate ⇌ Formate + Propionyl-CoA in the cytosol. Acetyl-CoA:formate C-acetyltransferase (EC 2.3.1.54), encoded by peg.4394.
- ATP + H+ + Propionate ⇌ ADP + Propionyl phosphate in the cytosol. ATP:acetate phosphotransferase (EC 2.7.2.1), encoded by (peg.1084) or (peg.2974).
Subsystem: Threonine anaerobic catabolism gene cluster

- ATP + D-fructose-6-phosphate ⇌ ADP + D-fructose-1,6-bisphosphate in the cytosol. ATP:D-fructose-6-phosphate 1-phosphotransferase (EC 2.7.1.11), encoded by peg.3923.
Subsystem: Hexitol degradation

- Sedoheptulose 1,7-bisphosphate ⇌ Glycerone-phosphate + D-Erythrose4-phosphate in the cytosol. Sedoheptulose 1,7-bisphosphate D-glyceraldehyde-3-phosphate-lyase (EC 4.1.2.13), encoded by peg.473.
Subsystem: Calvin-Benson cycle

- 4-Hydroxy-2-oxoglutarate ⇌ Pyruvate + Glyoxalate in the cytosol. 4-Hydroxy-2-oxoglutarate glyoxylate-lyase (EC 4.1.3.16), encoded by peg.281.
- H2O + Acetyl-CoA + Glyoxalate → CoA + H+ + L-Malate in the cytosol. L-Malate glyoxylate-lyase (CoA-acetylating) (EC 4.1.3.2), encoded by peg.4364.
Subsystem: Glyoxylate bypass

- CO2 + Acetyl-CoA + H+ + Reducedferredoxin ⇌ CoA + Pyruvate + Oxidizedferredoxin in the cytosol. rxn05938 (EC 1.2.7.1), encoded by peg.3262.
Subsystem: Pyruvate:ferredoxin oxidoreductase

- H2O + 2 NAD + UDP-glucose ⇌ 2 NADH + 3 H+ + UDPglucuronate in the cytosol. UDPglucose:NAD+ oxidoreductase (EC 1.1.1.22), encoded by peg.3507.
Subsystem: Lipid A-Ara4N pathway ( Polymyxin resistance )

- 2 Cytochrome c3+ + L-Lactate ⇌ Pyruvate + 2 H+ + 2 Cytochrome c2+ in the cytosol. (S)-Lactate:ferricytochrome-c 2-oxidoreductase (EC 1.1.2.3), encoded by peg.3709.
Subsystem: Respiratory dehydrogenases 1

- H+ + ALCTT → CO2 + ACTN in the cytosol. 2-Acetolactate carboxy-lyase (EC 4.1.1.5), encoded by peg.1570.
Subsystem: Murein hydrolase regulation and cell death

- ATP + L-Glutamate + H+ + tRNA-Glu → PPi + AMP + L-Glutamyl-tRNA-Glu in the cytosol. L-Glutamate:tRNA(Glu) ligase (AMP-forming) (EC 6.1.1.24), encoded by peg.3952.
Subsystem: Glu-tRNA(Gln) transamidation

- H2O + 2-Phosphoglycolate → Phosphate + H+ + Glycolate in the cytosol. 2-Phosphoglycolate phosphohydrolase (EC 3.1.3.18), encoded by peg.2593.
Subsystem: Glycolate, glyoxylate interconversions

- Chorismate → Prephenate in the cytosol. Chorismate pyruvatemutase (EC 5.4.99.5), encoded by (peg.686) or (peg.695).
Subsystem: Chorismate Synthesis

- H2O + GTP → Formate + H+ + 7,8-Dihydroneopterin 3'-triphosphate in the cytosol. GTP 7,8-8,9-dihydrolase (EC 3.5.4.16), encoded by peg.4044.
Subsystem: tRNA modification Archaea Henri

- NAD + 2,3-Dihydroxy-2,3-dihydrobenzoate ⇌ NADH + H+ + 2,3-Dihydroxybenzoate in the cytosol. 2,3-dihydro-2,3-dihydroxybenzoate:NAD+ oxidoreductase (EC 1.3.1.28), encoded by peg.764.
Subsystem: Siderophore enterobactin biosynthesis and ferric enterbactin transport

- H2O + Bactoprenyl diphosphate → Phosphate + H+ + Undecaprenylphosphate in the cytosol. Undecaprenyl-diphosphate phosphohydrolase (EC 3.6.1.27), encoded by peg.518.
Subsystem: Teichoic and lipoteichoic acids biosynthesis

- ATP + Glucose-1-phosphate ⇌ PPi + ADPglucose in the cytosol. ATP:alpha-D-glucose-1-phosphate adenyltransferase (EC 2.7.7.27), encoded by (peg.1704) or (peg.3427).
- UTP + Glucose-1-phosphate ⇌ PPi + UDP-glucose in the cytosol. UTP:alpha-D-glucose-1-phosphate uridylyltransferase (EC 2.7.7.9), encoded by peg.390.
Subsystem: Sucrose Metabolism

- ATP + D-Ribose ⇌ ADP + ribose-5-phosphate in the cytosol. ATP:D-ribose 5-phosphotransferase (EC 2.7.1.15), encoded by peg.2873.
- ribose-5-phosphate ⇌ D-Ribulose5-phosphate in the cytosol. D-Ribose-5-phosphate ketol-isomerase (EC 5.3.1.6), encoded by peg.2450.
Subsystem: D-ribose utilization

- Isopentenyldiphosphate + DMAPP → PPi + Geranyldiphosphate in the cytosol. Dimethylallyl-diphosphate:isopentenyl-diphosphate (EC 2.5.1.10), encoded by (peg.429) or (peg.878).
- Isopentenyldiphosphate + Geranyldiphosphate → PPi + Farnesyldiphosphate in the cytosol. Geranyl-diphosphate:isopentenyl-diphosphate geranyltrans-transferase (EC 2.5.1.10), encoded by (peg.429) or (peg.878).
Subsystem: Carotenoids

- NAD + D-Lactate ⇌ NADH + Pyruvate + H+ in the cytosol. (R)-Lactate:NAD+ oxidoreductase (EC 1.1.1.28), encoded by peg.2933.
Subsystem: Fermentations: Lactate

- H2O + 10-Formyltetrahydrofolate → Formate + H+ + Tetrahydrofolate in the cytosol. 10-Formyltetrahydrofolate amidohydrolase (EC 3.5.1.10), encoded by peg.1967.
- ATP + 5-Formyltetrahydrofolate → ADP + Phosphate + 5-10-Methenyltetrahydrofolate in the cytosol. 5-Formyltetrahydrofolate cyclo-ligase (ADP-forming) (EC 6.3.3.2), encoded by peg.2449.
Subsystem: One-carbon metabolism by tetrahydropterines

- UDP-glucose ⇌ UDP-galactose in the cytosol. UDPglucose 4-epimerase (EC 5.1.3.2), encoded by (peg.259) or (peg.3501).
Subsystem: N-linked Glycosylation in Bacteria

- H+ + Prephenate → H2O + CO2 + Phenylpyruvate in the cytosol. Prephenate hydro-lyase (decarboxylating) (EC 4.2.1.91), encoded by peg.695.
Subsystem: Phenylalanine synthesis

- H2O + 3-oxoadipate-enol-lactone → H+ + 3-Oxoadipate in the cytosol. 4-Carboxymethylbut-3-en-4-olide enol-lactonohydrolase (EC 3.1.1.24), encoded by peg.514.
Subsystem: Catechol branch of beta-ketoadipate pathway

- ATP + GLCN ⇌ ADP + 6-Phospho-D-gluconate in the cytosol. ATP:D-Gluconate 6-phosphotransferase (EC 2.7.1.12), encoded by peg.283.
Subsystem: D-gluconate and ketogluconates metabolism

- ATP + L-Glutamate + L-Cysteine → ADP + Phosphate + H+ + gamma-Glutamylcysteine in the cytosol. L-Glutamate:L-cysteine gamma-ligase (ADP-forming) (EC 6.3.2.2), encoded by peg.548.
- ATP + Glycine + gamma-Glutamylcysteine → ADP + Phosphate + GSH + H+ in the cytosol. gamma-L-Glutamyl-L-cysteine:glycine ligase (ADP-forming) (EC 6.3.2.3), encoded by peg.463.
Subsystem: Glutathione synthesis

- Pyruvate + L-Serine ⇌ L-Alanine + Hydroxypyruvate in the cytosol. L-Serine:pyruvate aminotransferase (EC 2.6.1.51), encoded by peg.387.
Subsystem: Serine-glyoxylate cycle

- H2O + Trehalose 6-phosphate ⇌ D-Glucose + D-glucose-6-phosphate in the cytosol. alpha,alpha-Trehalose-6-phosphate phosphoglucohydrolase (EC 3.2.1.93), encoded by peg.899.
Subsystem: Trehalose Uptake and Utilization

- Phosphate + H+ + Propionyl-CoA ⇌ CoA + Propionyl phosphate in the cytosol. acetyl-CoA:phosphate acetyltransferase (EC 2.3.1.8), encoded by peg.1083.
Subsystem: Propanediol utilization

- Uracil + ribose-5-phosphate ⇌ H2O + Pseudouridine 5'-phosphate in the cytosol. Uracil hydro-lyase (adding D-ribose 5-phosphate) (EC 4.2.1.70), encoded by (peg.1165 and peg.2003 and peg.2475 and peg.4411 and peg.699) or (peg.635 and peg.986).
Subsystem: tRNA processing

- H2O + 6-phospho-D-glucono-1-5-lactone ⇌ H+ + 6-Phospho-D-gluconate in the cytosol. 6-Phospho-D-glucono-1,5-lactone lactonohydrolase (EC 3.1.1.31), encoded by peg.3623.
Subsystem: Entner-Doudoroff Pathway

- O2 + 4 H+ + 4 Cytochrome c2+ ⇌ 2 H2O + 4 Cytochrome c3+ in the cytosol. Ferrocytochrome-c:oxygen oxidoreductase (EC 1.9.3.1), encoded by peg.1423 and peg.1424 and peg.1425 and peg.1426.
Subsystem: Terminal cytochrome C oxidases

- Isocitrate ⇌ Succinate + Glyoxalate in the cytosol. Isocitrate glyoxylate-lyase (EC 4.1.3.1), encoded by peg.726.
Subsystem: Glyoxylate Synthesis